v4.1.2 (Halion1/dFBA-Y.lipo): Glycosylphosphatidylinositol (GPI)-anchor biosynthesis
Organism: Yarrowia lipolytica
7 reactions and 9 genes.

1. GPI-anchor assembly, step 2, EC 3.5.1.89
   6-(N-acetyl-alpha-D-glucosaminyl)-1-phosphatidyl-1D-myo-inositol + H2O <=> 6-(alpha-D-glucosaminyl)-1-phosphatidyl-1D-myo-inositol + acetate + H+  (endoplasmic reticulum)
   Genes: YALI0E21934g
   Evidence: PMID 10085243
   Note: Reaction included due to orthology with S. cerevisiae gene, added by getModelFromHomology

2. acylation of GPI inositol at 2 position, GPI-anchor assembly, step 3, EC 2.3.-.-
   6-(alpha-D-glucosaminyl)-1-phosphatidyl-1D-myo-inositol + palmitoyl-CoA <=> 6-(alpha-D-glucosaminyl)-O-acyl-1-phosphatidyl-1D-myo-inositol + CoA  (endoplasmic reticulum)
   Genes: YALI0C23793g
   Evidence: PMID 12714589
   Note: Reaction included due to orthology and bidirectional BLAST with S. cerevisiae gene, added by getModelFromHomology

3. GPI-anchor assembly, step 5, EC 2.4.1.-
   6-(alpha-D-glucosaminyl)-O-acyl-1-phosphatidyl-1D-myo-inositol + dolichyl D-mannosyl phosphate <=> 6-O-[alpha-D-mannosyl-(1-4)-alpha-D-glucosaminyl]-O-acyl-1-phosphatidyl-1D-myo-inositol + dolichyl phosphate  (endoplasmic reticulum)
   Genes: YALI0E17391g and YALI0A20922g
   Evidence: PMID 11102867
   Note: Reaction included due to orthology and bidirectional BLAST with S. cerevisiae gene, added by getModelFromHomology, manual curated grRules

4. GPI-anchor assembly, step 6, EC 2.-.-.-
   6-O-[alpha-D-mannosyl-(1-4)-alpha-D-glucosaminyl]-O-acyl-1-phosphatidyl-1D-myo-inositol + phosphatidylethanolamine <=> 6-O-{2-O-[(2-aminoethyl)phosphoryl]-alpha-D-mannosyl-(1-4)-alpha-D-glucosaminyl}-O-acyl-1-phosphatidyl-1D-myo-inositol  (endoplasmic reticulum)
   Genes: YALI0F20570g
   Evidence: PMID 11102867
   Note: Reaction included due to orthology and bidirectional BLAST with S. cerevisiae gene, added by getModelFromHomology

5. GPI-anchor assembly, step 7, EC 2.4.1.-
   dolichyl D-mannosyl phosphate + 6-O-{2-O-[(2-aminoethyl)phosphoryl]-alpha-D-mannosyl-(1-4)-alpha-D-glucosaminyl}-O-acyl-1-phosphatidyl-1D-myo-inositol <=> dolichyl phosphate + 6-O-{alpha-D-mannosyl-(1-6)-2-O-[(2-aminoethyl)phosphoryl]-alpha-D-mannosyl-(1-4)-alpha-D-glucosaminyl}-O-acyl-1-phosphatidyl-1D-myo-inositol  (endoplasmic reticulum)
   Genes: YALI0F11649g
   Evidence: PMID 15623507
   Note: Reaction curated in iYali4.0

6. GPI-anchor assembly, step 8, EC 2.4.1.-
   6-O-{alpha-D-mannosyl-(1-6)-2-O-[(2-aminoethyl)phosphoryl]-alpha-D-mannosyl-(1-4)-alpha-D-glucosaminyl}-O-acyl-1-phosphatidyl-1D-myo-inositol + dolichyl D-mannosyl phosphate <=> 6-O-{alpha-D-mannosyl-(1-2)-alpha-D-mannosyl-(1-6)-2-O-[(2-aminoethyl)phosphoryl]-alpha-D-mannosyl-(1-4)-alpha-D-glucosaminyl}-O-acyl-1-phosphatidyl-1D-myo-inositol  (endoplasmic reticulum)
   Genes: YALI0D04202g
   Evidence: PMID 11102867
   Note: Reaction included due to orthology with S. cerevisiae gene, added by getModelFromHomology

7. GPI-anchor assembly, step 9, EC 2.-.-.-
   6-O-{alpha-D-mannosyl-(1-2)-alpha-D-mannosyl-(1-6)-2-O-[(2-aminoethyl)phosphoryl]-alpha-D-mannosyl-(1-4)-alpha-D-glucosaminyl}-O-acyl-1-phosphatidyl-1D-myo-inositol + phosphatidylethanolamine <=> 6-[6-(2-aminoethylphosphoryl)-alpha-mannosyl-(1-6)-2-(2-aminoethylphosphoryl)-alpha-mannosyl-(1-6)-alpha-2-(2-aminoethylphosphoryl)mannosyl-(1-4)-alpha-glucosaminyl]-O-acyl-1-phosphatidyl-1D-myo-inositol + diglyceride  (endoplasmic reticulum)
   Genes: YALI0E03960g or YALI0E12089g
   Evidence: PMID 10793139
   Note: Reaction included due to orthology with S. cerevisiae gene, added by getModelFromHomology